One subsystem of m9-EX_glc__D_e10.0-EX_met__L_e8.33Context_Model (extrevaro/e-merlin), a genome-scale metabolic model of Escherichia coli str. K-12 substr. MG1655: 6 reactions and 26 genes.
The model file names no subsystems; reactions are grouped by the subsystem or pathway that their identifiers have in BiGG, VMH, KEGG or MetaCyc, so a group may be only a fragment of its pathway.

- ADP C10H12N5O10P2 [cytosol] + 4 H+ [periplasm] + Phosphate [cytosol] <-> ATP C10H12N5O13P3 [cytosol] + H2O [cytosol] + 3 H+ [cytosol]. ATP synthase (four protons for one ATP) (periplasm) (EC 3.6.3.14), encoded by (atpC and atpD and atpG and atpA and atpH and atpF and atpE and atpB) or (atpC and atpD and atpG and atpA and atpH and atpF and atpE and atpB and atpI).
- 4 H+ [cytosol] + Menaquinone 8 [cytosol] + NADH [cytosol] -> 3 H+ [periplasm] + Menaquinol 8 [cytosol] + NAD+ [cytosol]. NADH dehydrogenase (menaquinone-8 & 3 protons) (periplasm) (EC 1.6.5.3), encoded by nuoN and nuoM and nuoL and nuoK and nuoJ and nuoI and nuoH and nuoG and nuoF and nuoE and nuoC and nuoB and nuoA.
- 2-Demethylmenaquinone 8 [cytosol] + 4 H+ [cytosol] + NADH [cytosol] -> 2-Demethylmenaquinol 8 [cytosol] + 3 H+ [periplasm] + NAD+ [cytosol]. NADH dehydrogenase (demethylmenaquinone-8 & 3 protons) (periplasm) (EC 1.6.5.3), encoded by nuoN and nuoM and nuoL and nuoK and nuoJ and nuoI and nuoH and nuoG and nuoF and nuoE and nuoC and nuoB and nuoA.
- ATP C10H12N5O13P3 + Diphosphate <-> ADP C10H12N5O10P2 + Inorganic triphosphate in the cytosol. Polyphosphate kinase, encoded by ppk.
- ATP C10H12N5O13P3 + Phosphate <-> ADP C10H12N5O10P2 + Diphosphate in the cytosol. Polyphosphate kinase, encoded by ppk.
- H+ + NADPH + Oxidized thioredoxin -> NADP+ + Reduced thioredoxin in the cytosol. Thioredoxin reductase (NADPH) (EC 1.6.4.5, 1.8.1.9), encoded by (trxB and trxC) or (trxB and trxA).

Genes: atpC, atpD, atpG, atpA, atpH, atpF, atpE, atpB, atpI, nuoN, nuoM, nuoL, nuoK, nuoJ, nuoI, nuoH, nuoG, nuoF, nuoE, nuoC, nuoB, nuoA, ppk, trxB, trxC, trxA

Subsystem: Oxidative Phosphorylation